One subsystem of Path2Models BMID000000142221, a genome-scale metabolic model of Corynebacterium pseudotuberculosis (strain 1002): 9 reactions and 5 genes.
The model assigns no subsystems; reactions are grouped by the KEGG pathway of their KEGG reaction, so a group may be only a fragment of its pathway. Arrows are two-way because the pipeline did not curate directions.

reaction | equation | compartment | EC | gene rule | PMID
ATP:pyridoxal 5'-phosphotransferase | H(+) + pyridoxamine 5'-phosphate(1-) + ADP <-> ATP + pyridoxaminium(1+) | intracellular | 2.7.1.35 | Cp1002_1521 | -
pyridoxamine-5'-phosphate phosphohydrolase | H2O + pyridoxamine 5'-phosphate(1-) <-> pyridoxaminium(1+) + phosphate | intracellular | 3.1.3.74 | Cp1002_1521 | -
ATP:pyridoxine 5'-phosphotransferase | H(+) + pyridoxine 5'-phosphate(2-) + ADP <-> ATP + pyridoxine | intracellular | 2.7.1.-, 2.7.1.35 | Cp1002_1521 | -
pyridoxine-5'-phosphate phosphohydrolase | H2O + pyridoxine 5'-phosphate(2-) <-> pyridoxine + phosphate | intracellular | 3.1.3.74 | Cp1002_1521 | -
O-Phospho-4-hydroxy-L-threonine phospho-lyase (adding water) | H2O + 4-(phosphonooxy)-L-threonine <-> 4-hydroxy-L-threonine + phosphate | intracellular | 4.2.3.1 | Cp1002_1475 | -
O-Phospho-4-hydroxy-L-threonine:2-oxoglutarate aminotransferase | 2-oxoglutarate + 4-(phosphonooxy)-L-threonine <-> (R)-3-hydroxy-2-oxo-4-(phosphonatoooxy)butanoate + L-glutamate | intracellular | 2.6.1.52 | Cp1002_0603 | -
Pyridoxal 5-phosphate synthase | H(+) + pyridoxal 5'-phosphate + 3 H2O + L-glutamate + phosphate <-> D-ribulose 5-phosphate(2-) + L-glutamine zwitterion + D-glyceraldehyde 3-phosphate | intracellular | 4.3.3.6 | Cp1002_0129 or Cp1002_0128 | -
ATP:pyridoxal 5'-phosphotransferase | H(+) + pyridoxal 5'-phosphate + ADP <-> ATP + pyridoxal | intracellular | 2.7.1.35 | Cp1002_1521 | -
pyridoxal-5'-phosphate phosphohydrolase | pyridoxal + phosphate <-> pyridoxal 5'-phosphate + H2O | intracellular | 3.1.3.74 | Cp1002_1521 | -

Genes: Cp1002_0129, Cp1002_0128, Cp1002_1521, Cp1002_1475, Cp1002_0603

Subsystem: Vitamin B6 metabolism